One subsystem of Genome-scale model of Yarrowia lipolytica W29 (yhong075-sketch/iyali26_gem), a genome-scale metabolic model of Yarrowia lipolytica: 12 reactions and 17 genes.

- H+_p+1 + NADPH + oxygen + decane <=> H2O + NADP(+)_C21H28N7O17P3 + decanol in the cytoplasm. alkane oxidase (C10), encoded by COBRAProtein940 or YALI1_B18311g.
- H2O + 2 NAD + decanol <=> 2 H+_p+1 + 2 NADH + decanal in the cytoplasm. long-chain alcohol dehydrogenase (C10) (EC 1.1.1.92, 1.1.1.1, 1.1.1.284), encoded by YALI1_F13170g or YALI1_D33961g or COBRAProtein942 or YALI1_A16292g or YALI1_E19014g or YALI1_D02444g or COBRAProtein119 or COBRAProtein122.
- H+_p+1 + NADPH + oxygen + dodecane <=> H2O + NADP(+)_C21H28N7O17P3 + dodecanol in the cytoplasm. alkane oxidase (C12), encoded by YALI1_B02833g or YALI1_B18311g.
- H2O + 2 NAD + dodecanol <=> 2 H+_p+1 + 2 NADH + dodecanal in the cytoplasm. long-chain alcohol dehydrogenase (C12) (EC 1.1.1.92, 1.1.1.1, 1.1.1.284), encoded by YALI1_F13170g or YALI1_D33961g or COBRAProtein942 or YALI1_A16292g or YALI1_E19014g or YALI1_D02444g or COBRAProtein119 or COBRAProtein122.
- H+_p+1 + NADPH + oxygen + hexadecane <=> H2O + NADP(+)_C21H28N7O17P3 + hexadecanol in the cytoplasm. alkane oxidase (C16), encoded by YALI1_B02833g or YALI1_B18311g or YALI1_F02132g.
- NAD + hexadecanol <=> H+_p+1 + NADH + hexadecanal in the cytoplasm. long-chain alcohol dehydrogenase (C16) (EC 1.1.1.92, 1.1.1.1, 1.1.1.284), encoded by YALI1_F13170g or YALI1_D33961g or COBRAProtein942 or YALI1_A16292g or YALI1_E19014g or YALI1_D02444g or COBRAProtein119 or COBRAProtein122.
- H2O + NADP(+)_C21H28N7O17P3 + hexadecanal => H+_p+1 + NADPH + palmitate in the cytoplasm. long-chain aldehyde dehydrogenase (C16) (EC 1.2.1.48, 1.1.1.1, 1.1.1.284), encoded by (YALI1_B02194g and YALI1_E18480g and COBRAProtein947 and YALI1_F31215g) or YALI1_F13170g or YALI1_D33961g or COBRAProtein942 or YALI1_A16292g or YALI1_E19014g or YALI1_D02444g or COBRAProtein119 or COBRAProtein122.
- oxygen + hexadecanol => hydrogen peroxide + hexadecanal in the cytoplasm. long-chain alcohol oxidase (C16) (EC 1.1.3.20, 1.1.3.13), encoded by YALI1_B18572g.
- H2O + NAD + dodecanal => NADH + laurate in the cytoplasm. long-chain aldehyde dehydrogenase (C12) (EC 1.2.1.48, 1.1.1.1, 1.1.1.284), encoded by (YALI1_B02194g and YALI1_E18480g and COBRAProtein947 and YALI1_F31215g) or YALI1_F13170g or YALI1_D33961g or COBRAProtein942 or YALI1_A16292g or YALI1_E19014g or YALI1_D02444g or COBRAProtein119 or COBRAProtein122.
- oxygen + dodecanol => hydrogen peroxide + dodecanal in the cytoplasm. long-chain alcohol oxidase (C12) (EC 1.1.3.20, 1.1.3.13), encoded by YALI1_B18572g.
- H2O + NAD + decanal => NADH + decanoate in the cytoplasm. long-chain aldehyde dehydrogenase (C10) (EC 1.2.1.48, 1.1.1.1, 1.1.1.284), encoded by (YALI1_B02194g and YALI1_E18480g and COBRAProtein947 and YALI1_F31215g) or YALI1_F13170g or YALI1_D33961g or COBRAProtein942 or YALI1_A16292g or YALI1_E19014g or YALI1_D02444g or COBRAProtein119 or COBRAProtein122.
- oxygen + decanol => hydrogen peroxide + decanal in the cytoplasm. long-chain alcohol oxidase (C10) (EC 1.1.3.20, 1.1.3.13), encoded by YALI1_B18572g.

Subsystem: Alkane metabolism